Drug metabolism - cytochrome P450 in Alkalihalobacillus alcalophilus ATCC 27647 = CGMCC 1.3604
Subsystem of 1218173.9 (emmamglass/ProbioticsAndWomensHealth), a genome-scale metabolic model of Alkalihalobacillus alcalophilus ATCC 27647 = CGMCC 1.3604. It holds 7 reactions and 6 genes.
The model file names no subsystems; reactions are grouped by the subsystem or pathway that their identifiers have in BiGG, VMH, KEGG or MetaCyc, so a group may be only a fragment of its pathway.
Gene identifiers with a prefix, such as sar:SAR0971, appear to be sequence matches in KEGG and can belong to other species.

- Aldophosphamide + GSH ⇌ 4-Glutathionyl cyclophosphamide + H2O in the cytosol. 4-Glutathionyl Cyclophosphamide Hydrolase (EC 2.5.1.18), encoded by sar:SAR0971.
- 2-Phenyl-1,3-propanediol monocarbamate + NAD ⇌ 3-Carbamoyl-2-phenylpropionaldehyde + NADH + H+ in the cytosol. 2-phenyl-1,3-propanediol monocarbamate:NAD+ oxidoreductase (EC 1.1.1.1), encoded by bkw:BkAM31D_07320 or bkw:BkAM31D_07355 or ret:RHE_CH00460 or bcl:ABC0046.
- 4-Hydroxy-5-phenyltetrahydro-1,3-oxazin-2-one + NAD → 5-Phenyl-1,3-oxazinane-2,4-dione + NADH + H+ in the cytosol. 4-hydroxy-5-phenyltetrahydro-1,3-oxazin-2-one:NAD+ oxidoreductase (EC 1.1.1.1), encoded by bkw:BkAM31D_07320 or bkw:BkAM31D_07355 or ret:RHE_CH00460 or bcl:ABC0046.
- NADH + H+ + Aldophosphamide ⇌ Alcophosphamide + NAD in the cytosol. alcophosphamide:NAD+ oxidoreductase (EC 1.1.1.1), encoded by bkw:BkAM31D_07320 or bkw:BkAM31D_07355 or ret:RHE_CH00460 or bcl:ABC0046.
- Demethylcitalopram + H2O + O2 → Methanamine + Citalopram aldehyde + H2O2 in the cytosol. Demethylcitalopram:Oxygen Oxidoreductase(Deaminating)(Flavin-Containing) (EC 1.4.3.4), encoded by sob:CSE16_07135.
- Citalopram + H2O + O2 ⇌ (CH3)2NH + H2O2 + Citalopram aldehyde in the cytosol. Citalopram:oxygen oxidoreductase(deaminating)(flavin-containing) (EC 1.4.3.4), encoded by sob:CSE16_07135.
- Didemethylcitalopram + H2O + O2 → NH3 + H2O2 + Citalopram aldehyde in the cytosol. Didemethylcitalopram:Oxygen Oxidoreductase(Deaminating)(Flavin-Containing) (EC 1.4.3.4), encoded by sob:CSE16_07135.

Genes: sar:SAR0971, bkw:BkAM31D_07320, bkw:BkAM31D_07355, ret:RHE_CH00460, bcl:ABC0046, sob:CSE16_07135